serine synthesis in Arabidopsis thaliana
Subsystem of Arnold2014_WT_Cntl_Loopless_Rmax (HAHerrmann/FluxSamplingCol0Fum2), a genome-scale metabolic model of Arabidopsis thaliana. It holds 3 reactions and 6 genes.

reaction | equation | compartment | EC | gene rule | PMID
PGA dehydrogenase | NAD+ + 3-Phosphoglycerate → H+, proton + 3-Phosphohydroxypyruvate + NADH | chloroplast | 1.1.1.95 | AT3G19480 or EDA9 [AT4G34200] or PGDH [AT1G17745] | - Closed in the default model.
PSer aminotransferase | Glutamate + 3-Phosphohydroxypyruvate → alpha-Ketoglutarate, 2-Oxoglutarate + O-Phosphoserine | chloroplast | 2.6.1.52 | PSAT [AT4G35630] or AT2G17630 | - Closed in the default model.
PSer phosphatase | H2O, water + O-Phosphoserine → Orthophosphate + Serine | chloroplast | 3.1.3.3 | PSP [AT1G18640] | - Closed in the default model.

Genes: AT3G19480, EDA9, PGDH, PSAT, AT2G17630, PSP